Reactions with no subsystem in Lactiplantibacillus plantarum (part 2 of 2)
Subsystem of Lactobacillus plantarum strain KP (Tjmoutinho/Lactobacillus), a genome-scale metabolic model of Lactiplantibacillus plantarum. It holds 288 reactions and 251 genes.

- NADH + H+ + 12-methyl-trans-tetra-dec-2-enoyl-ACP → NAD + 12-methyl-tetra-decanoyl-ACP in the cytosol. 12-methyl-trans-tetra-dec-2-enoyl-ACP:NAD+ oxidoreductase (A-specific) (EC 1.3.1.0), encoded by 1590_._287_._peg_._2515.
- Malonyl-acyl-carrierprotein- + 12-methyl-tetra-decanoyl-ACP → CO2 + ACP + 14-methyl-3-oxo-hexa-decanoyl-ACP in the cytosol. 12-methyl-tetra-decanoyl-ACP:malonyl-[acyl-carrier-protein] C-acyltransferase (decarboxylating) (EC 2.3.1.0), encoded by (1590_._287_._peg_._179 or 1590_._287_._peg_._2505) and 1590_._287_._peg_._2509.
- NADPH + H+ + 14-methyl-3-oxo-hexa-decanoyl-ACP → NADP + 14-methyl-3-hydroxy-hexa-decanoyl-ACP in the cytosol. 14-methyl-3-oxo-hexa-decanoyl-ACP:NADP+ oxidoreductase (EC 1.1.1.0), no gene assigned.
- 14-methyl-3-hydroxy-hexa-decanoyl-ACP → H2O + 14-methyl-trans-hexa-dec-2-enoyl-ACP in the cytosol. 14-methyl-3-hydroxy-hexa-decanoyl-ACP hydro-lyase (EC 4.2.1.0), no gene assigned.
- NADH + H+ + 14-methyl-trans-hexa-dec-2-enoyl-ACP → NAD + 14-methyl-hexa-decanoyl-ACP in the cytosol. 14-methyl-trans-hexa-dec-2-enoyl-ACP:NAD+ oxidoreductase (A-specific) (EC 1.3.1.0), encoded by 1590_._287_._peg_._2515.
- → DNA replication in the cytosol. DNA replication, encoded by 1590_._287_._peg_._2148 and 1590_._287_._peg_._2337 and 1590_._287_._peg_._2344 and 1590_._287_._peg_._2345 and 1590_._287_._peg_._2354 and 1590_._287_._peg_._2455 and 1590_._287_._peg_._2472 and 1590_._287_._peg_._2656 and 1590_._287_._peg_._2657 and 1590_._287_._peg_._2664 and 1590_._287_._peg_._2679 and 1590_._287_._peg_._3088 and 1590_._287_._peg_._699 and 1590_._287_._peg_._70 and 1590_._287_._peg_._701 and 1590_._287_._peg_._702 and 1590_._287_._peg_._705 and 1590_._287_._peg_._706 and 1590_._287_._peg_._76.
- ATP + Guanidinoethyl methyl phosphate ⇌ ADP + H+ + N'-Phosphoguanidinoethyl methyl phosphate in the cytosol. ATP:guanidinoethyyl-methyl-phosphate phosphotransferase (EC 2.7.3.7), encoded by 1590_._287_._peg_._3344.
- ATP + H+ + ribose-5-phosphate ⇌ ADP + Ribose 1,5-bisphosphate in the cytosol. ATP:D-ribose-5-phosphate 1-phosphotransferase (EC 2.7.1.18), encoded by 1590_._287_._peg_._1926.
- 24 UDP-glucose + Isopentadecanoyllipoteichoic acid (n=24), linked, unsubstituted ⇌ 24 UDP + Isopentadecanoyllipoteichoic acid (n=24), linked, glucose substituted in the cytosol. isopentadecanoyl-lipoteichoic acid synthesis (n=24), linked, glucose substituted (EC 2.4.1.52), encoded by 1590_._287_._peg_._2880 or 1590_._287_._peg_._2881 or 1590_._287_._peg_._2882 or 1590_._287_._peg_._2887.
- CTP + 1,2-diisohexadecanoyl-sn-glycerol 3-phosphate ⇌ PPi + H+ + CDP-1,2-diisohexadecanoylglycerol in the cytosol. isohexadecanoyl-phosphatidate cytidylyltransferase (EC 2.7.7.41), encoded by 1590_._287_._peg_._2221.
- CMP-N-acetylneuraminate + GT1a ⇌ CMP + H+ + GQ1 in the cytosol. rxn03463 (EC 2.4.99.8), encoded by 1590_._287_._peg_._2443.
- Neu5Ac + GT1b ⇌ H2O + GQ1 in the cytosol. Acylneuraminyl hydrolase (EC 3.2.1.18), encoded by 1590_._287_._peg_._761.
- H2O + LACT ⇌ D-Glucose + Galactose in the cytosol. Lactose galactohydrolase (EC 3.2.1.108, 3.2.1.23), encoded by 1590_._287_._peg_._892 or 1590_._287_._peg_._905 or 1590_._287_._peg_._891 or 1590_._287_._peg_._905.
- H2O + Maltopentaose ⇌ D-Glucose + Maltotetraose in the cytosol. Maltodextrin glucosidase (maltopentaose), encoded by 1590_._287_._peg_._522 or 1590_._287_._peg_._525 or 1590_._287_._peg_._540.
- H2O + Maltohexaose ⇌ D-Glucose + Maltopentaose in the cytosol. Maltodextrin glucosidase (maltohexaose), encoded by 1590_._287_._peg_._522 or 1590_._287_._peg_._525 or 1590_._287_._peg_._540.
- H2O + Maltotetraose ⇌ D-Glucose + Amylotriose in the cytosol. Maltodextrin glucosidase (maltotetraose), encoded by 1590_._287_._peg_._522 or 1590_._287_._peg_._525 or 1590_._287_._peg_._540.
- D-Glucose ⇌ D-Fructose in the cytosol. D-glucose aldose-ketose-isomerase (EC 5.3.1.5), encoded by 1590_._287_._peg_._1708.
- ATP + D-Fructose ⇌ ADP + H+ + D-fructose-6-phosphate in the cytosol. ATP:D-fructose 6-phosphotransferase (EC 2.7.1.1, 2.7.1.4), encoded by 1590_._287_._peg_._1088 or 1590_._287_._peg_._529 or 1590_._287_._peg_._754.
- ITP + D-fructose-6-phosphate ⇌ H+ + IDP + D-fructose-1,6-bisphosphate in the cytosol. ITP:D-fructose-6-phosphate 1-phosphotransferase (EC 2.7.1.11), encoded by 1590_._287_._peg_._2863 or 1590_._287_._peg_._3194.
- UTP + D-fructose-6-phosphate ⇌ UDP + H+ + D-fructose-1,6-bisphosphate in the cytosol. UTP:D-fructose-6-phosphate 1-phosphotransferase (EC 2.7.1.11), encoded by 1590_._287_._peg_._2863 or 1590_._287_._peg_._3194.
- ADP + D-fructose-6-phosphate ⇌ AMP + 2 H+ + D-fructose-1,6-bisphosphate in the cytosol. ADP:D-fructose-6-phosphate 1-phosphotransferase (EC 2.7.1.146), encoded by 1590_._287_._peg_._2041 or 1590_._287_._peg_._732.
- CTP + D-fructose-6-phosphate ⇌ H+ + CDP + D-fructose-1,6-bisphosphate in the cytosol. CTP:D-fructose-6-phosphate 1-phosphotransferase (EC 2.7.1.11), encoded by 1590_._287_._peg_._2863 or 1590_._287_._peg_._3194.
- NAD + D-mannitol-1-phosphate ⇌ NADH + H+ + D-fructose-6-phosphate in the cytosol. D-Mannitol-1-phosphate:NAD+ 5-oxidoreductase (EC 1.1.1.17), encoded by 1590_._287_._peg_._487 or 1590_._287_._peg_._487.
- D-mannose-6-phosphate ⇌ D-fructose-6-phosphate in the cytosol. D-mannose-6-phosphate aldose-ketose-isomerase (EC 5.3.1.8), encoded by 1590_._287_._peg_._1923.
- D-glucose-6-phosphate ⇌ D-fructose-6-phosphate in the cytosol. D-glucose-6-phosphate aldose-ketose-isomerase (EC 5.3.1.9), encoded by 1590_._287_._peg_._1708.
- H2O + Maltoheptaose ⇌ D-Glucose + Maltohexaose in the cytosol. Maltodextrin glucosidase (maltoheptaose), encoded by 1590_._287_._peg_._522 or 1590_._287_._peg_._525 or 1590_._287_._peg_._540.
- H2O + alpha-Methyl-D-glucoside ⇌ D-Glucose + Methanol in the cytosol. beta-glucosidase (methyl-alpha-D-glucoside) (EC 3.2.1.21), encoded by 1590_._287_._peg_._761.
- H2O + beta-Methylglucoside ⇌ D-Glucose + Methanol in the cytosol. beta-glucosidase (EC 3.2.1.21), encoded by 1590_._287_._peg_._761.
- H2O + GA1 ⇌ Galactose + GA2 in the cytosol. Gal-beta1->3GalNAc-beta1->4Gal-beta1->4Glc-beta1->1'Cer galactohydrolase (EC 3.2.1.23), encoded by 1590_._287_._peg_._905.
- H2O + GM2 ⇌ Neu5Ac + GA2 in the cytosol. rxn06752 (EC 3.2.1.18), encoded by 1590_._287_._peg_._761.
- Neu5Ac + LacCer ⇌ H2O + GM3 in the cytosol. rxn06394 (EC 3.2.1.18), encoded by 1590_._287_._peg_._761.
- H2O + GT1b ⇌ Neu5Ac + GD1b in the cytosol. rxn03467 (EC 3.2.1.18), encoded by 1590_._287_._peg_._761.
- Neu5Ac + GM1 ⇌ H2O + GD1a in the cytosol. rxn06760 (EC 3.2.1.18), encoded by 1590_._287_._peg_._761.
- CMP-N-acetylneuraminate + GD1a ⇌ CMP + H+ + GT1b in the cytosol. rxn03185 (EC 2.4.99.8), encoded by 1590_._287_._peg_._2443.
- CMP-N-acetylneuraminate + GM1 ⇌ CMP + H+ + GD1b in the cytosol. rxn06759 (EC 2.4.99.8), encoded by 1590_._287_._peg_._2443.
- ATP + Nucleoside phosphate ⇌ ADP + NDP in the cytosol. ATP:nucleoside-phosphate phosphotransferase (EC 2.7.4.4), encoded by 1590_._287_._peg_._2452.
- 24 ATP + 24 D-Alanine + Myristoyllipoteichoic acid (n=24), linked, unsubstituted → 24 PPi + 24 AMP + 50 H+ + Myristoyllipoteichoic acid (n=24), linked, D-alanine substituted in the cytosol. myristoyl-lipoteichoic acid synthesis (n=24), unlinked, D-alanine substituted, encoded by 1590_._287_._peg_._2251.
- L-Serine + Homocysteine ⇌ H2O + Cystathionine in the cytosol. L-Serine hydro-lyase (adding homocysteine) (EC 4.2.1.22), encoded by 1590_._287_._peg_._467 or 1590_._287_._peg_._467.
- CTP + 1,2-ditetradec-7-enoyl-sn-glycerol 3-phosphate ⇌ PPi + H+ + CDP-1,2-ditetradec-7-enoylglycerol in the cytosol. CDP-diacylglycerol synthetase (n-C14:1) (EC 2.7.7.41), encoded by 1590_._287_._peg_._2221.
- NADH + H+ + Menaquinone 8 → NAD + Menaquinol 8 in the cytosol. NADH dehydrogenase (menaquinone-8 & 0 protons) (EC 1.6.5.3), encoded by 1590_._287_._peg_._418.
- NADH + H+ + 2-Demethylmenaquinone 8 ⇌ NAD + 2-Demethylmenaquinol 8 in the cytosol. quinone reductase (EC 1.6.5.2, 1.6.5.3), encoded by 1590_._287_._peg_._418.
- NAD + (R)-Mandelate ⇌ NADH + H+ + Benzoylformate in the cytosol. rxn02687 (EC 1.1.1.379, 1.2.1.-), encoded by 1590_._287_._peg_._1652.
- ATP + Volemulose ⇌ ADP + Sedoheptulose 1-phosphate in the cytosol. ATP:sedoheptulose 1-phosphotransferase (EC 2.7.1.3), encoded by 1590_._287_._peg_._3287.
- NADH + 2 H+ + Riboflavin ⇌ NAD + Reduced riboflavin in the cytosol. reduced-riboflavin:NAD+ oxidoreductase (EC 1.5.1.30, 1.5.1.41), encoded by 1590_._287_._peg_._2440.
- H+ + ALCTT → CO2 + ACTN in the cytosol. 2-Acetolactate carboxy-lyase (EC 4.1.1.5), encoded by 1590_._287_._peg_._2241.
- NAD + TTP ⇌ NADP + H+ + dTDP in the cytosol. NAD kinase (dTTP) (EC 2.7.1.23), encoded by 1590_._287_._peg_._2069.
- H2O + gly-pro-L → Glycine + L-Proline in the cytosol. methionyl aminopeptidase, encoded by 1590_._287_._peg_._466 or 1590_._287_._peg_._2436.
- CTP + 1,2-diisotetradecanoyl-sn-glycerol 3-phosphate ⇌ PPi + H+ + CDP-1,2-diisotetradecanoylglycerol in the cytosol. isotetradecanoyl-phosphatidate cytidylyltransferase (EC 2.7.7.41), encoded by 1590_._287_._peg_._2221.
- L-Lactate + Ubiquinone-8 → Pyruvate + Ubiquinol-8 in the cytosol. lactate oxidation (EC 1.1.2.3), encoded by 1590_._287_._peg_._1953 or 1590_._287_._peg_._226 or 1590_._287_._peg_._2930 or 1590_._287_._peg_._3123 or 1590_._287_._peg_._380.
- TPP + ALCTT ⇌ Pyruvate + 2-Hydroxyethyl-ThPP in the cytosol. 2-Acetolactate pyruvate-lyase (carboxylating) (EC 2.2.1.6), encoded by 1590_._287_._peg_._3199.
- H2O + H+ + Biuret ⇌ CO2 + NH3 + Urea in the cytosol. Biuret amidohydrolase (EC 3.5.1.84), encoded by 1590_._287_._peg_._1342 or 1590_._287_._peg_._2126.
- D-Ribose ⇌ D-Ribulose in the cytosol. D-ribose aldose-ketose-isomerase (EC 5.3.1.20), encoded by 1590_._287_._peg_._2492.
- 24 ATP + 24 D-Alanine + Isopentadecanoyllipoteichoic acid (n=24), linked, unsubstituted → 24 PPi + 24 AMP + 48 H+ + Isopentadecanoyllipoteichoic acid (n=24), linked, D-alanine substituted in the cytosol. isopentadecanoyl-lipoteichoic acid synthesis (n=24), unlinked, D-alanine substituted, encoded by 1590_._287_._peg_._2251.
- NADH + H+ + 14-methyl-trans-pentadec-2-enoyl-ACP → NAD + 14-methyl-pentadecanoyl-ACP in the cytosol. 14-methyl-trans-pentadec-2-enoyl-ACP:NAD+ oxidoreductase (A-specific) (EC 1.3.1.0), encoded by 1590_._287_._peg_._2515.
- ATP + NH3 + Undecaprenyl-diphospho-N-acetylmuramoyl-(N-acetylglucosamine)-L-alanyl-D-glutamyl-L-lysyl-D-alanyl-D-alanine → ADP + Phosphate + H+ + Undecaprenyl-diphospho-N-acetylmuramoyl-(N-acetylglucosamine)-L-alanyl-D-glutaminyl-L-lysyl-D-alanyl-D-alanine in the cytosol. Undecaprenyl-diphospho-N-acetylmuramoyl-(N-acetylglucosamine)- (EC 6.3.1.2), encoded by 1590_._287_._peg_._2424.
- NADH + H+ + 10-methyl-trans-undec-2-enoyl-ACP → NAD + 10-methyl-undecanoyl-ACP in the cytosol. 10-methyl-trans-undec-2-enoyl-ACP:NAD+ oxidoreductase (A-specific) (EC 1.3.1.0), encoded by 1590_._287_._peg_._2515.
- Malonyl-acyl-carrierprotein- + 10-methyl-undecanoyl-ACP → CO2 + ACP + 12-methyl-3-oxo-tridecanoyl-ACP in the cytosol. 10-methyl-undecanoyl-ACP:malonyl-[acyl-carrier-protein] C-acyltransferase (decarboxylating) (EC 2.3.1.0), encoded by (1590_._287_._peg_._179 or 1590_._287_._peg_._2505) and 1590_._287_._peg_._2509.
- NADH + H+ + 6-methyl-trans-hept-2-enoyl-ACP → NAD + 6-methyl-heptanoyl-ACP in the cytosol. 6-methyl-trans-hept-2-enoyl-ACP:NAD+ oxidoreductase (A-specific) (EC 1.3.1.0), encoded by 1590_._287_._peg_._2515.
- Malonyl-acyl-carrierprotein- + 6-methyl-heptanoyl-ACP → CO2 + ACP + 8-methyl-3-oxo-nonanoyl-ACP in the cytosol. 6-methyl-heptanoyl-ACP:malonyl-[acyl-carrier-protein] C-acyltransferase (decarboxylating) (EC 2.3.1.0), encoded by (1590_._287_._peg_._179 or 1590_._287_._peg_._2505) and 1590_._287_._peg_._2509.
- H+ + dATP + GMP ⇌ GDP + dADP in the cytosol. guanylate kinase (GMP:dATP), encoded by 1590_._287_._peg_._2452.
- NAD + 5beta-Cholestane-3alpha,7alpha,26-triol ⇌ NADH + H+ + 3alpha,7alpha-Dihydroxy-5beta-cholestan-26-al in the cytosol. rxn03282 (EC 1.1.1.1), encoded by 1590_._287_._peg_._1242 or 1590_._287_._peg_._1401 or 1590_._287_._peg_._2500 or 1590_._287_._peg_._401 or 1590_._287_._peg_._730.
- H2O + Brachiose → 2 D-Glucose in the cytosol. Isomaltose 6-alpha-D-glucanohydrolase (EC 3.2.1.10), encoded by 1590_._287_._peg_._522 or 1590_._287_._peg_._525 or 1590_._287_._peg_._540.
- → RNA transcription in the cytosol. RNA transcription, encoded by 1590_._287_._peg_._2228 and 1590_._287_._peg_._2283 and 1590_._287_._peg_._2471 and 1590_._287_._peg_._3156 and 1590_._287_._peg_._3187 and 1590_._287_._peg_._3188 and 1590_._287_._peg_._654 and 1590_._287_._peg_._655 and 1590_._287_._peg_._708.
- 2 PPi + 2 H+ + Dehydrosqualene → 2 Farnesyldiphosphate in the cytosol. farnesyl-diphosphate:farnesyl-diphosphate farnesyltransferase (4,4'-diapophytoene forming) (EC 2.5.1.96), encoded by 1590_._287_._peg_._1060.
- H2O + N-Methylhexanamide ⇌ Methanamine + Hexanoate in the cytosol. N-Methylhexanamide amidohydrolase (EC 3.5.1.39), encoded by 1590_._287_._peg_._2000.
- CTP + 1,2-didodecanoyl-sn-glycerol 3-phosphate ⇌ PPi + H+ + CDP-1,2-didodecanoylglycerol in the cytosol. CDP-diacylglycerol synthetase (n-C12:0) (EC 2.7.7.41), encoded by 1590_._287_._peg_._2221.
- alpha-D-Hexose 1-phosphate ⇌ alpha-D-Hexose 6-phosphate in the cytosol. alpha-D-Hexose 1-phosphate 1,6-phosphomutase (EC 5.4.2.2), encoded by 1590_._287_._peg_._633 or 1590_._287_._peg_._681.
- H2O + NAD + Aminoacetaldehyde → NADH + Glycine + 2 H+ in the cytosol. aldehyde dehydrogenase (aminoacetaldehyde, NAD), encoded by 1590_._287_._peg_._647.
- Acetyl-CoA + Maltose → CoA + Acetyl-maltose in the cytosol. Acetyl-CoA:maltose O-acetyltransferase (EC 2.3.1.79), encoded by 1590_._287_._peg_._836.
- 24 ATP + 24 D-Alanine + Isotetradecanoyllipoteichoic acid (n=24), linked, unsubstituted → 24 PPi + 24 AMP + 48 H+ + Isotetradecanoyllipoteichoic acid (n=24), linked, D-alanine substituted in the cytosol. isotetradecanoyl-lipoteichoic acid synthesis (n=24), unlinked, D-alanine substituted, encoded by 1590_._287_._peg_._2251.
- H2O + Ala-Leu → L-Alanine + L-Leucine in the cytosol. aminopeptidase (EC 3.4.13.18), encoded by 1590_._287_._peg_._466 or 1590_._287_._peg_._2436.
- NAD + Secondary alcohol ⇌ NADH + H+ + Ketone in the cytosol. Secondary_alcohol:NAD+ oxidoreductase (EC 1.1.1.1), encoded by 1590_._287_._peg_._1242 or 1590_._287_._peg_._1401 or 1590_._287_._peg_._2500 or 1590_._287_._peg_._401 or 1590_._287_._peg_._730.
- 24 UDP-glucose + Myristoyllipoteichoic acid (n=24), linked, unsubstituted ⇌ 24 UDP + Myristoyllipoteichoic acid (n=24), linked, glucose substituted in the cytosol. myristoyl-lipoteichoic acid synthesis (n=24), linked, glucose substituted (EC 2.4.1.52), encoded by 1590_._287_._peg_._2880 or 1590_._287_._peg_._2881 or 1590_._287_._peg_._2882 or 1590_._287_._peg_._2887.
- → Protein biosynthesis in the cytosol. Protein biosynthesis, encoded by (1590_._287_._peg_._156 or 1590_._287_._peg_._2413 or 1590_._287_._peg_._3439) and (1590_._287_._peg_._2075 or 1590_._287_._peg_._3168 or 1590_._287_._peg_._3438) and (1590_._287_._peg_._2570 or 1590_._287_._peg_._3240) and (1590_._287_._peg_._263 or 1590_._287_._peg_._3193) and 1590_._287_._peg_._1455 and 1590_._287_._peg_._150 and 1590_._287_._peg_._151 and 1590_._287_._peg_._161 and 1590_._287_._peg_._162 and 1590_._287_._peg_._1974 and 1590_._287_._peg_._1983 and 1590_._287_._peg_._2018 and 1590_._287_._peg_._2098 and 1590_._287_._peg_._214 and 1590_._287_._peg_._2149 and 1590_._287_._peg_._2150 and 1590_._287_._peg_._219 and 1590_._287_._peg_._2216 and 1590_._287_._peg_._2264 and 1590_._287_._peg_._2265 and 1590_._287_._peg_._2272 and 1590_._287_._peg_._2280 and 1590_._287_._peg_._2281 and 1590_._287_._peg_._2402 and 1590_._287_._peg_._2403 and 1590_._287_._peg_._2433 and 1590_._287_._peg_._2435 and 1590_._287_._peg_._2456 and 1590_._287_._peg_._2464 and 1590_._287_._peg_._2476 and 1590_._287_._peg_._2480 and 1590_._287_._peg_._255 and 1590_._287_._peg_._2675 and 1590_._287_._peg_._2676 and 1590_._287_._peg_._2678 and 1590_._287_._peg_._2763 and 1590_._287_._peg_._2876 and 1590_._287_._peg_._292 and 1590_._287_._peg_._3083 and 1590_._287_._peg_._3084 and 1590_._287_._peg_._3085 and 1590_._287_._peg_._311 and 1590_._287_._peg_._3142 and 1590_._287_._peg_._3143 and 1590_._287_._peg_._3155 and 1590_._287_._peg_._3157 and 1590_._287_._peg_._3158 and 1590_._287_._peg_._3162 and 1590_._287_._peg_._3163 and 1590_._287_._peg_._3164 and 1590_._287_._peg_._3165 and 1590_._287_._peg_._3166 and 1590_._287_._peg_._3167 and 1590_._287_._peg_._3169 and 1590_._287_._peg_._3170 and 1590_._287_._peg_._3171 and 1590_._287_._peg_._3172 and 1590_._287_._peg_._3173 and 1590_._287_._peg_._3174 and 1590_._287_._peg_._3175 and 1590_._287_._peg_._3176 and 1590_._287_._peg_._3177 and 1590_._287_._peg_._3178 and 1590_._287_._peg_._3179 and 1590_._287_._peg_._3180 and 1590_._287_._peg_._3181 and 1590_._287_._peg_._3182 and 1590_._287_._peg_._3184 and 1590_._287_._peg_._3185 and 1590_._287_._peg_._3441 and 1590_._287_._peg_._696 and 1590_._287_._peg_._698 and 1590_._287_._peg_._700 and 1590_._287_._peg_._707.
- H2O + NAD + Glyoxalate ⇌ NADH + 2 H+ + Oxalate in the cytosol. aldehyde dehydrogenase (glyoxylate, NAD), encoded by 1590_._287_._peg_._647.
- CTP + 1,2-dihexadec-9-enoyl-sn-glycerol 3-phosphate ⇌ PPi + H+ + CDP-1,2-dihexadec-9-enoylglycerol in the cytosol. CDP-diacylglycerol synthetase (n-C16:1) (EC 2.7.7.41), encoded by 1590_._287_._peg_._2221.
- CTP + 1,2-dianteisopentadecanoyl-sn-glycerol 3-phosphate ⇌ PPi + H+ + CDP-1,2-dianteisopentadecanoylglycerol in the cytosol. anteisopentadecanoyl-phosphatidate cytidylyltransferase (EC 2.7.7.41), encoded by 1590_._287_._peg_._2221.
- 24 ATP + 24 D-Alanine + Palmitoyllipoteichoic acid (n=24), linked, unsubstituted → 24 PPi + 24 AMP + 48 H+ + Palmitoyllipoteichoic acid (n=24), linked, D-alanine substituted in the cytosol. palmitoyl-lipoteichoic acid synthesis (n=24), unlinked, D-alanine substituted, encoded by 1590_._287_._peg_._2251.
- 24 ATP + 24 D-Alanine + Isohexadecanoyllipoteichoic acid (n=24), linked, unsubstituted → 24 PPi + 24 AMP + 48 H+ + Isohexadecanoyllipoteichoic acid (n=24), linked, D-alanine substituted in the cytosol. isohexadecanoyl-lipoteichoic acid synthesis (n=24), unlinked, D-alanine substituted, encoded by 1590_._287_._peg_._2251.
- 5 H2O + Dextrin → 6 D-Glucose in the cytosol. Maltodextrin glucosidase (dextrin), encoded by 1590_._287_._peg_._522 or 1590_._287_._peg_._525 or 1590_._287_._peg_._540.
- 24 UDP-glucose + Anteisopentadecanoyllipoteichoic acid (n=24), linked, unsubstituted ⇌ 24 UDP + Anteisopentadecanoyllipoteichoic acid (n=24), linked, glucose substituted in the cytosol. anteisopentadecanoyl-lipoteichoic acid synthesis (n=24), linked, glucose substituted (EC 2.4.1.52), encoded by 1590_._287_._peg_._2880 or 1590_._287_._peg_._2881 or 1590_._287_._peg_._2882 or 1590_._287_._peg_._2887.
- UDP-glucosamine ⇌ UDP-galactosamine in the cytosol. UDPglucosamine 4-epimerase (EC 5.1.3.16), encoded by 1590_._287_._peg_._2168 or 1590_._287_._peg_._2983 or 1590_._287_._peg_._66 or 1590_._287_._peg_._894.
- H2O + Arbutin-6P ⇌ D-glucose-6-phosphate + Quinol in the cytosol. Arbutin 6-phosphate glucohydrolase (EC 3.2.1.86), encoded by 1590_._287_._peg_._1174 or 1590_._287_._peg_._1277 or 1590_._287_._peg_._1481 or 1590_._287_._peg_._1482 or 1590_._287_._peg_._2753 or 1590_._287_._peg_._305 or 1590_._287_._peg_._861 or 1590_._287_._peg_._862 or 1590_._287_._peg_._865.
- Phosphate + Trehalose 6-phosphate ⇌ D-glucose-6-phosphate + beta-D-Glucose 1-phosphate in the cytosol. trehalose 6-phosphate:phosphate b-D-glucosyltransferase (EC 2.4.1.216), encoded by 1590_._287_._peg_._680.
- H2O + Salicin-6P → D-glucose-6-phosphate + Saligenin in the cytosol. 6-phospho-beta-glucosidase, encoded by 1590_._287_._peg_._1174 or 1590_._287_._peg_._1277 or 1590_._287_._peg_._1481 or 1590_._287_._peg_._1482 or 1590_._287_._peg_._2753 or 1590_._287_._peg_._305 or 1590_._287_._peg_._861 or 1590_._287_._peg_._862 or 1590_._287_._peg_._865.
- Citrate ⇌ Acetate + Oxaloacetate in the cytosol. citrate oxaloacetate-lyase (forming acetate from the pro-S carboxymethyl group of citrate) (EC 4.1.3.6), encoded by 1590_._287_._peg_._3117 or 1590_._287_._peg_._3116 or 1590_._287_._peg_._3118.
- ATP + Phycite ⇌ ADP + D-Erythritol 4-phosphate in the cytosol. ATP:erythritol 4-phosphotransferase (EC 2.7.1.27), encoded by 1590_._287_._peg_._3351 or 1590_._287_._peg_._362.
- hexadecanoyl-acp + Malonyl-acyl-carrierprotein- → CO2 + ACP + 3-Oxooctodecanoyl-ACP in the cytosol. 3-Oxooctodecanoyl-ACP:malonyl-[acyl-carrier-protein] C-acyltransferase (decarboxylating) (EC 2.3.1.0), encoded by (1590_._287_._peg_._179 or 1590_._287_._peg_._2505) and 1590_._287_._peg_._2509.
- H2O + 5-Hydroxyisourate → CO2 + H+ + (R)-Allantoin in the cytosol. rxn04132, no gene assigned.
- L-Lactate + Menaquinone 8 → Pyruvate + Menaquinol 8 in the cytosol. L-Lactate dehydrogenase (menaquinone) (EC 1.1.2.3), encoded by 1590_._287_._peg_._1953 or 1590_._287_._peg_._226 or 1590_._287_._peg_._2930 or 1590_._287_._peg_._3123 or 1590_._287_._peg_._380.
- 24 ATP + 24 D-Alanine + Anteisopentadecanoyllipoteichoic acid (n=24), linked, unsubstituted → 24 PPi + 24 AMP + 47 H+ + Anteisopentadecanoyllipoteichoic acid (n=24), linked, D-alanine substituted in the cytosol. anteisopentadecanoyl-lipoteichoic acid synthesis (n=24), unlinked, D-alanine substituted, encoded by 1590_._287_._peg_._2251.
- H2O + Se-Adenosylselenohomocysteine ⇌ Adenosine + Selenohomocysteine in the cytosol. Se-Adenosylselenohomocysteine hydrolase (EC 3.3.1.1), encoded by 1590_._287_._peg_._2495.
- L-Serine + Selenohomocysteine ⇌ H2O + Selenocystathionine in the cytosol. L-Serine hydro-lyase (adding homocysteine) (EC 4.2.1.22), encoded by 1590_._287_._peg_._467.
- ATP + Protein histidine ⇌ ADP + H+ + Protein N-pros-phosphohistidine in the cytosol. ATP:protein-L-histidine N(pi)-phosphotransferase (EC 2.7.13.1), encoded by 1590_._287_._peg_._2049 or 1590_._287_._peg_._421 or 1590_._287_._peg_._506.
- 24 UDP-glucose + Isotetradecanoyllipoteichoic acid (n=24), linked, unsubstituted ⇌ 24 UDP + Isotetradecanoyllipoteichoic acid (n=24), linked, glucose substituted in the cytosol. isotetradecanoyl-lipoteichoic acid synthesis (n=24), linked, glucose substituted (EC 2.4.1.52), encoded by 1590_._287_._peg_._2880 or 1590_._287_._peg_._2881 or 1590_._287_._peg_._2882 or 1590_._287_._peg_._2887.
- CTP + 1,2-dioctadec-11-enoyl-sn-glycerol 3-phosphate ⇌ PPi + H+ + CDP-1,2-dioctadec-11-enoylglycerol in the cytosol. CDP-diacylglycerol synthetase (n-C18:1) (EC 2.7.7.41), encoded by 1590_._287_._peg_._2221.
- CMP-N-acetylneuraminate + GM2 ⇌ CMP + H+ + GD2 in the cytosol. rxn06750 (EC 2.4.99.8), encoded by 1590_._287_._peg_._2443.
- CTP + 1,2-dihexadecanoyl-sn-glycerol 3-phosphate ⇌ PPi + H+ + CDP-1,2-dihexadecanoylglycerol in the cytosol. CDP-diacylglycerol synthetase (n-C16:0) (EC 2.7.7.41), encoded by 1590_._287_._peg_._2221.
- Isopentenyldiphosphate + pendp → PPi + H+ + all-trans-Hexaprenyl diphosphate in the cytosol. PPTT (EC 2.5.1.-, 2.5.1.33), encoded by (1590_._287_._peg_._3096 or 1590_._287_._peg_._3154) or 1590_._287_._peg_._3153.
- Isopentenyldiphosphate + all-trans-Hexaprenyl diphosphate → PPi + H+ + all-trans-Heptaprenyl diphosphate in the cytosol. trans-hexaprenyltranstransferase (EC 2.5.1.-, 2.5.1.30), encoded by (1590_._287_._peg_._3096 or 1590_._287_._peg_._3154) and 1590_._287_._peg_._3153.
- Isopentenyldiphosphate + all-trans-Heptaprenyl diphosphate → PPi + H+ + Farnesylfarnesylgeraniol in the cytosol. rxn12008 (EC 2.5.1.-), no gene assigned.
- NADH + H+ + 4-methyl-trans-pent-2-enoyl-ACP → NAD + 4-methyl-pentanoyl-ACP in the cytosol. 4-methyl-trans-pent-2-enoyl-ACP:NAD+ oxidoreductase (A-specific) (EC 1.3.1.0), encoded by 1590_._287_._peg_._2515.
- Malonyl-acyl-carrierprotein- + 4-methyl-pentanoyl-ACP → CO2 + ACP + 6-methyl-3-oxo-heptanoyl-ACP in the cytosol. 4-methyl-pentanoyl-ACP:malonyl-[acyl-carrier-protein] C-acyltransferase (decarboxylating) (EC 2.3.1.0), encoded by (1590_._287_._peg_._179 or 1590_._287_._peg_._2505) and 1590_._287_._peg_._2509.
- NADH + H+ + 12-methyl-trans-tridec-2-enoyl-ACP → NAD + 12-methyl-tridecanoyl-ACP in the cytosol. 12-methyl-trans-tridec-2-enoyl-ACP:NAD+ oxidoreductase (A-specific) (EC 1.3.1.0), encoded by 1590_._287_._peg_._2515.
- Malonyl-acyl-carrierprotein- + 12-methyl-tridecanoyl-ACP → CO2 + ACP + 14-methyl-3-oxo-pentadecanoyl-ACP in the cytosol. 12-methyl-tridecanoyl-ACP:malonyl-[acyl-carrier-protein] C-acyltransferase (decarboxylating) (EC 2.3.1.0), encoded by (1590_._287_._peg_._179 or 1590_._287_._peg_._2505) and 1590_._287_._peg_._2509.
- Protein serine ⇌ [Protein]-D-serine in the cytosol. [Protein]-L-serine epimerase (EC 5.1.1.16), encoded by 1590_._287_._peg_._2026.
- ADP + ribose-5-phosphate ⇌ Phosphate + ADPribose in the cytosol. ADP:D-ribose-5-phosphate adenylyltransferase (EC 2.7.7.35), encoded by 1590_._287_._peg_._2928 or 1590_._287_._peg_._2990.
- CMP-N-acetylneuraminate + alpha-N-Acetylneuraminyl-2,3-beta-D-galactosyl-R ⇌ CMP + H+ + alpha-N-Acetylneuraminyl-2,8-alpha-N-acetylneuraminyl-2,3-beta-D- galactosyl-R in the cytosol. CMP-N-acetylneuraminate:alpha-N-acetylneuraminyl-2,3-beta-D-galactoside alpha-2,8-N-acetylneuraminyltransferase (EC 2.4.99.8), encoded by 1590_._287_._peg_._2443.
- 24 UDP-glucose + Isohexadecanoyllipoteichoic acid (n=24), linked, unsubstituted ⇌ 24 UDP + Isohexadecanoyllipoteichoic acid (n=24), linked, glucose substituted in the cytosol. isohexadecanoyl-lipoteichoic acid synthesis (n=24), linked, glucose substituted (EC 2.4.1.52), encoded by 1590_._287_._peg_._2880 or 1590_._287_._peg_._2881 or 1590_._287_._peg_._2882 or 1590_._287_._peg_._2887.
- 3-Lysolecithin ⇌ 2-Lysolecithin in the cytosol. Lysolecithin 2,3-acylmutase (EC 5.4.1.1), encoded by 1590_._287_._peg_._3366 or 1590_._287_._peg_._3416.
- ADP + beta-L-Aldose 1-phosphate ⇌ Phosphate + H+ + ADP-aldose in the cytosol. ADP:alpha-D-aldose-1-phosphate adenylyltransferase (EC 2.7.7.36), encoded by 1590_._287_._peg_._2772.
- CTP + 1,2-diisopentadecanoyl-sn-glycerol 3-phosphate ⇌ PPi + H+ + CDP-1,2-diisopentadecanoylglycerol in the cytosol. isopentadecanoyl-phosphatidate cytidylyltransferase (EC 2.7.7.41), encoded by 1590_._287_._peg_._2221.
- NAD + Dihydrolipoamide ⇌ NADH + H+ + Lipoamide in the cytosol. Dihydrolipoamide:NAD+ oxidoreductase (EC 1.8.1.4), encoded by 1590_._287_._peg_._2130.
- H2O + cellobiose 6-phoshate → D-Glucose + D-glucose-6-phosphate in the cytosol. 6-phospho-beta-D-glucosyl-(1->4)-D-glucose 6-phosphoglucohydrolase (EC 3.2.1.86), encoded by (1590_._287_._peg_._1174 or 1590_._287_._peg_._1277 or 1590_._287_._peg_._1481 or 1590_._287_._peg_._1482 or 1590_._287_._peg_._2753 or 1590_._287_._peg_._305 or 1590_._287_._peg_._861 or 1590_._287_._peg_._862 or 1590_._287_._peg_._865) or (1590_._287_._peg_._1174 or 1590_._287_._peg_._1277 or 1590_._287_._peg_._1481 or 1590_._287_._peg_._1482 or 1590_._287_._peg_._2753 or 1590_._287_._peg_._305 or 1590_._287_._peg_._861 or 1590_._287_._peg_._862 or 1590_._287_._peg_._865).
- NADH + H+ + 8-methyl-trans-non-2-enoyl-ACP → NAD + 8-methyl-nonanoyl-ACP in the cytosol. 8-methyl-trans-non-2-enoyl-ACP:NAD+ oxidoreductase (A-specific) (EC 1.3.1.0), encoded by 1590_._287_._peg_._2515.
- Malonyl-acyl-carrierprotein- + 8-methyl-nonanoyl-ACP → CO2 + ACP + 10-methyl-3-oxo-undecanoyl-ACP in the cytosol. 8-methyl-nonanoyl-ACP:malonyl-[acyl-carrier-protein] C-acyltransferase (decarboxylating) (EC 2.3.1.0), encoded by (1590_._287_._peg_._179 or 1590_._287_._peg_._2505) and 1590_._287_._peg_._2509.
- ATP + NH3 + Undecaprenyl-diphospho-N-acetylmuramoyl--N-acetylglucosamine-L-ala-D-glu-meso-2-6-diaminopimeloyl-D-ala-D-ala → ADP + Phosphate + H+ + Undecaprenyl-diphospho-N-acetylmuramoyl-(N-acetylglucosamine)-L-alanyl-D-glutaminyl-meso-2,6-diaminopimeloyl-D-alanyl-D-alanine in the cytosol. Undecaprenyl-diphospho-N-acetylmuramoyl-(N-acetylglucosamine)- (EC 6.3.1.2), encoded by 1590_._287_._peg_._2424.
- AMP + Triphosphate ⇌ ADP + PPi in the cytosol. adenylate kinase (Inorganic triphosphate), encoded by 1590_._287_._peg_._3160.
- H2O + 5-Hydroxyisourate → CO2 + H+ + Allantoin in the cytosol. rxn04133, no gene assigned.
- H2O + Acetamide → NH3 + Acetate in the cytosol. Acetamide amidohydrolase (EC 3.5.1.4), encoded by 1590_._287_._peg_._312.
- H2O2 + trdrd → 2 H2O + trdox in the cytosol. hydrogen peroxide reductase (thioredoxin) (EC 1.11.1.-), encoded by Thioredoxin or Thioredoxin or Thioredoxin.
- NADH + H+ + trans-Octodec-2-enoyl-ACP → NAD + Octodecanoyl-ACP in the cytosol. trans-Octodec-2-enoyl-ACP:NAD+ oxidoreductase (A-specific) (EC 1.3.1.0), encoded by 1590_._287_._peg_._2515.
- CTP + 1,2-ditetradecanoyl-sn-glycerol 3-phosphate ⇌ PPi + H+ + CDP-1,2-ditetradecanoylglycerol in the cytosol. CDP-diacylglycerol synthetase (n-C14:0) (EC 2.7.7.41), encoded by 1590_._287_._peg_._2221.
- 2-Dehydropantoate ⇌ Formaldehyde + 3-Methyl-2-oxobutanoate in the cytosol. 2-dehydropantoate formaldehyde-lyase (3-methyl-2-oxobutanoate-forming) (EC 2.1.2.11, 4.1.2.12), encoded by 1590_._287_._peg_._1533.
- NAD + Formaldehyde + Mycothiol ⇌ NADH + H+ + S-Formylmycothiol in the cytosol. formaldehyde:NAD+ oxidoreductase (mycothiol-formylating) (EC 1.2.1.-, 1.2.1.66), encoded by 1590_._287_._peg_._1652.
- H2O + Aryl dialkyl phosphate ⇌ H+ + Phenol + Dialkyl phosphate in the cytosol. rxn11584 (EC 3.1.8.1), encoded by 1590_._287_._peg_._64.
- H2O + 30 UDP-glucose + 30 UDP-N-acetyl-D-galactosamine → 30 UDP + 30 H+ + 30 UMP + tcam in the cytosol. TECA4S, no gene assigned.
- H2O + Adenosine 3-5-bisphosphate → Phosphate + AMP in the cytosol. Adenosine 3',5'-bisphosphate 3'-phosphohydrolase (EC 3.1.3.7), no gene assigned.
- H+ + Glycerophosphoethanolamine + ocdca → H2O + 2-Acyl-sn-glycero-3-phosphoethanolamine (n-C18:0) in the cytosol. Lysophospholipase L2 (2-acylglycerophosphoethanolamine, n-C18:0) (EC 3.1.1.5), no gene assigned.
- H+ + ocdca + 2-Acyl-sn-glycero-3-phosphoethanolamine (n-C18:0) → H2O + phosphatidylethanolamine dioctadecanoyl in the cytosol. Phospholipase A1 (phosphatidylethanolamine, n-C18:0) (periplasm) (EC 3.1.1.32), no gene assigned.
- O2 + 2-Octaprenyl-6-methoxyphenol → H2O + 2-Octaprenyl-6-methoxy-1,4-benzoquinone in the cytosol. 2-octaprenyl-6-methoxyphenol hydroxylase, no gene assigned.
- 45 CDPglycerol + N-Acetyl-beta-D-mannosaminyl-1,4-N-acetyl-D- glucosaminyldiphosphoundecaprenol → 45 CMP + 45 H+ + Prenol-45n teichoic acid in the cytosol. CDP-glycerol:poly(glycerophosphate) glycerophosphotransferase (EC 2.7.8.12), no gene assigned.
- 45 UDP-glucose + Prenol-45n teichoic acid ⇌ 45 UDP + Prenol-45n teichoic acid-glucose substituted in the cytosol. Poly(glycerol-phosphate) alpha-glucosyltransferase (EC 2.4.1.52), encoded by 1590_._287_._peg_._2880 or 1590_._287_._peg_._2881 or 1590_._287_._peg_._2882 or 1590_._287_._peg_._2887.
- 45 ATP + 45 D-Alanine + Prenol-45n teichoic acid → 45 PPi + 45 AMP + 90 H+ + Prenol-45n teichoic acid-alanine substituted in the cytosol. D-alanine-poly(phosphoribitol) ligase (EC 6.1.1.13), encoded by 1590_._287_._peg_._2248 and 1590_._287_._peg_._2249 and 1590_._287_._peg_._2251.
- H2O + NAD + Squalene 2,3-oxide → NADH + O2 + H+ + Supraene in the cytosol. Squalene epoxidase, endoplasmic reticular (NAD), no gene assigned.
- O2 + 2 2-Octaprenylphenol → 2 2-Octaprenyl-6-hydroxyphenol in the cytosol. 2-octaprenylphenol hydroxylase, no gene assigned.
- H+ + ocdca + Glycerophosphoglycerol → H2O + 1-Acyl-sn-glycero-3-phosphoglycerol octadecanoyl in the cytosol. Lysophospholipase L1 (2-acylglycerophosphoglycerol, n-C18:0) (periplasm) (EC 3.1.1.5), no gene assigned.
- H+ + ocdca + 1-Acyl-sn-glycero-3-phosphoglycerol octadecanoyl → H2O + Phosphatidylglycerol dioctadecanoyl in the cytosol. Phospholipase A2 (phosphatidylglycerol, n-C18:0) (periplasm) (EC 3.1.1.4), no gene assigned.
- 2 Phosphatidylglycerol dioctadecanoyl → Glycerol + Stearoylcardiolipin (B. subtilis) in the cytosol. stearoyl-cardiolipin synthase, no gene assigned.
- S-Adenosyl-L-methionine + Tetrahydropteroyltri-L-glutamate → S-Adenosyl-homocysteine + H+ + 5-Methyltetrahydropteroyltri-L-glutamate in the cytosol. Methyltransferase (EC 2.1.1.-), encoded by 1590_._287_._peg_._2669 or 1590_._287_._peg_._2774.
- S-Adenosyl-L-methionine + Phospholipid olefinic fatty acid ⇌ S-Adenosyl-homocysteine + H+ + Phospholipid methylene fatty acid in the cytosol. S-Adenosyl-L-methionine:unsaturated-phospholipid methyltransferase (methenylating) (EC 2.1.1.16), encoded by 1590_._287_._peg_._935.
- S-Adenosyl-homocysteine + H+ + Menaquinone 7 → S-Adenosyl-L-methionine + 2dmmq7 in the cytosol. S-adenosylmethione:2-demthylmenaquinone methyltransferase (menaquinone 7), no gene assigned.
- NADH + CO2 + PPi + H+ + 2dmmq7 → NAD + 1-4-Dihydroxy-2-naphthoate + all-trans-Heptaprenyl diphosphate in the cytosol. 1,4-dihydroxy-2-naphthoate octaprenyltransferase, no gene assigned.
- ADP + Glucose-1-phosphate ⇌ Phosphate + ADPglucose in the cytosol. ADP:alpha-D-aldose-1-phosphate adenylyltransferase (EC 2.7.7.36), encoded by 1590_._287_._peg_._2772.
- ADPglucose + glycogen(n-1) ⇌ ADP + Glycogen in the cytosol. glycogen synthase (ADPGlc) (EC 2.4.1.21), encoded by 1590_._287_._peg_._686.
- Phosphate + Glycogen ⇌ Glucose-1-phosphate + glycogen(n-1) in the cytosol. 1,4-alpha-glucan-branching enzyme, encoded by 1590_._287_._peg_._685.
- ATP + H2CO3 + Holo-[carboxylase] ⇌ ADP + Phosphate + H+ + Carboxybiotin-carboxyl-carrier protein in the cytosol. biotin-carboxyl-carrier-protein:carbon-dioxide ligase (ADP-forming) (EC 6.3.4.14), encoded by (1590_._287_._peg_._177 or 1590_._287_._peg_._2512) and (1590_._287_._peg_._3334 or 1590_._287_._peg_._391).
- Acetyl-CoA + Carboxybiotin-carboxyl-carrier protein → Malonyl-CoA + Holo-[carboxylase] in the cytosol. Acetyl-CoA:carbon-dioxide ligase (ADP-forming) (EC 6.4.1.2), encoded by (1590_._287_._peg_._175 or 1590_._287_._peg_._2514) and (1590_._287_._peg_._176 or 1590_._287_._peg_._2513).